EMBL GEMs Eubacterium brachy ATCC 33089: Purine and Pyrimidine Biosynthesis
Organism: Eubacterium brachy ATCC 33089
16 reactions and 16 genes.
The model file names no subsystems; reactions are grouped by the subsystem or pathway that their identifiers have in BiGG, VMH, KEGG or MetaCyc, so a group may be only a fragment of its pathway.

1. Aspartate carbamoyltransferase, EC 2.1.3.2
   L-Aspartate + Carbamoyl phosphate -> N-Carbamoyl-L-aspartate + H+ + Phosphate  (cytosol)
   Genes: WP_023152246.1

2. Dihydroorotase, EC 3.5.2.3
   (S)-Dihydroorotate + H2O <-> N-Carbamoyl-L-aspartate + H+  (cytosol)
   Genes: WP_023152244.1

3. Dihydoorotic acid dehydrogenase  irreversible, EC 1.3.99.11
   (S)-Dihydroorotate + O2 -> Hydrogen peroxide + Orotate  (cytosol)
   Genes: WP_023152240.1 and WP_023152241.1

4. Orotate phosphoribosyltransferase, EC 2.4.2.10
   Orotidine 5'-phosphate + Diphosphate <-> Orotate + 5-Phospho-alpha-D-ribose 1-diphosphate  (cytosol)
   Genes: WP_023152666.1

5. Glutamine phosphoribosyldiphosphate amidotransferase, EC 2.4.2.14
   L-Glutamine + H2O + 5-Phospho-alpha-D-ribose 1-diphosphate -> L-Glutamate + Diphosphate + 5-Phospho-beta-D-ribosylamine  (cytosol)
   Genes: WP_023152286.1

6. Phosphoribosylglycinamide synthase, EC 6.3.4.13
   ATP + Glycine + 5-Phospho-beta-D-ribosylamine <-> ADP + N1-(5-Phospho-D-ribosyl)glycinamide + H+ + Phosphate  (cytosol)
   Genes: WP_023152288.1

7. Phosphoribosylglycinamide formyltransferase, EC 2.1.2.2
   10-Formyltetrahydrofolate + N1-(5-Phospho-D-ribosyl)glycinamide <-> N2-Formyl-N1-(5-phospho-D-ribosyl)glycinamide + H+ + 5,6,7,8-Tetrahydrofolate  (cytosol)
   Genes: WP_023152285.1

8. Phosphoribosylformylglycinamidine synthase, EC 6.3.5.3
   ATP + N2-Formyl-N1-(5-phospho-D-ribosyl)glycinamide + L-Glutamine + H2O -> ADP + 2-(Formamido)-N1-(5-phospho-D-ribosyl)acetamidine + L-Glutamate + H+ + Phosphate  (cytosol)
   Genes: WP_023152282.1

9. Phosphoribosylaminoimidazole synthase, EC 6.3.3.1
   ATP + 2-(Formamido)-N1-(5-phospho-D-ribosyl)acetamidine -> ADP + 5-amino-1-(5-phospho-D-ribosyl)imidazole + 2 H+ + Phosphate  (cytosol)
   Genes: WP_023152284.1

10. Phosphoribosylaminoimidazolecarboxamide formyltransferase, EC 2.1.2.3
   10-Formyltetrahydrofolate + 5-Amino-1-(5-Phospho-D-ribosyl)imidazole-4-carboxamide <-> 5-Formamido-1-(5-phospho-D-ribosyl)imidazole-4-carboxamide + 5,6,7,8-Tetrahydrofolate  (cytosol)
   Genes: WP_084525933.1

11. IMP dehydrogenase, EC 1.1.1.205
   H2O + IMP + NAD+ -> H+ + NADH + Xanthosine 5'-phosphate  (cytosol)
   Genes: WP_023152332.1

12. GMP synthase, EC 6.3.5.2
   ATP + L-Glutamine + H2O + Xanthosine 5'-phosphate -> AMP + L-Glutamate + GMP + 2 H+ + Diphosphate  (cytosol)
   Genes: WP_040467256.1

13. Guanylate kinase  GMPdATP, EC 2.7.4.8
   DATP + GMP <-> DADP + GDP  (cytosol)
   Genes: WP_023153292.1

14. Orotidine-5'-phosphate decarboxylase, EC 4.1.1.23
   H+ + Orotidine 5'-phosphate -> CO2 + UMP  (cytosol)
   Genes: WP_023152239.1

15. Phosphoribosylaminoimidazolesuccinocarboxamide synthase, EC 6.3.2.6
   5-amino-1-(5-phospho-D-ribosyl)imidazole-4-carboxylate + L-Aspartate + ATP -> (S)-2-[5-Amino-1-(5-phospho-D-ribosyl)imidazole-4-carboxamido]succinate + ADP + H+ + Phosphate  (cytosol)
   Genes: WP_040467635.1

16. Adenylosuccinate lyase, EC 4.3.2.2
   (S)-2-[5-Amino-1-(5-phospho-D-ribosyl)imidazole-4-carboxamido]succinate <-> 5-Amino-1-(5-Phospho-D-ribosyl)imidazole-4-carboxamide + Fumarate  (cytosol)